CMP-N-acetylneuraminate biosynthesis II (bacteria) in an organism or community that the file does not name
Subsystem of C_beijerinckii_13821 (DriesClose/Validation-PaRMMoSaHN), a genome-scale metabolic model of an organism or community that the file does not name. It holds 4 reactions and 1 gene.

1. phosphoenolpyruvate:N-acetyl-D-mannosamine C-(1-carboxyvinyl)transferase (phosphate-hydrolysing, 2-carboxy-2-oxoethyl-forming), EC 2.5.1.56, 4.1.3.19
   H2O + Phosphoenolpyruvate + N-Acetyl-D-mannosamine → Phosphate + Neu5Ac  (cytosol)
   Genes: EGBHEG_16630

2. phosphoenolpyruvate:N-acetyl-D-mannosamine-6-phosphate C-(1-carboxyvinyl)transferase (phosphate-hydrolysing, 2-carboxy-2-oxoethyl-forming), EC 2.5.1.56, 4.1.3.19
   H2O + H+ + Phosphoenolpyruvate + N-Acetylmannosamine 6-phosphate → Phosphate + N-Acetylneuraminate 9-phosphate  (cytosol)
   Genes: EGBHEG_16630

3. phosphoenolpyruvate:N-acetyl-D-mannosamine C-(1-carboxyvinyl)transferase (phosphate-hydrolysing, 2-carboxy-2-oxoethyl-forming), EC 2.5.1.56, 4.1.3.19
   H2O + Phosphoenolpyruvate + N-Acetyl-D-mannosamine → Phosphate + 5-acetamido-3,5-dideoxy-D-glycero-alpha-D-galacto-non-2-ulopyranosonate  (cytosol)
   Genes: EGBHEG_16630

4. phosphoenolpyruvate:N-acetyl-D-mannosamine C-(1-carboxyvinyl)transferase (phosphate-hydrolysing, 2-carboxy-2-oxoethyl-forming), EC 2.5.1.56, 4.1.3.19
   H2O + Phosphoenolpyruvate + N-Acetyl-D-mannosamine → Phosphate + 5-acetamido-3,5-dideoxy-D-glycero-beta-D-galacto-non-2-ulopyranosonate  (cytosol)
   Genes: EGBHEG_16630